One subsystem of Path2Models BMID000000141023, a genome-scale metabolic model of Vibrio vulnificus (strain MO6-24/O): 16 reactions and 29 genes.
The model assigns no subsystems; reactions are grouped by the KEGG pathway of their KEGG reaction, so a group may be only a fragment of its pathway. Arrows are two-way because the pipeline did not curate directions.

reaction | equation | compartment | EC | gene rule | PMID
ATP:L-aspartate 4-phosphotransferase | ATP + L-aspartate(1-) <=> 4-phosphonato-L-aspartic acid(2-) + ADP | intracellular | 2.7.2.4 | VVMO6_00306 or VVMO6_00354 or VVMO6_00503 or VVMO6_02542 or MetaCyc_GJJH_398_MONOMER or MetaCyc_GJJH_565_MONOMER | -
L-Aspartate-4-semialdehyde:NADP+ oxidoreductase (phosphorylating) | H(+) + 4-phosphonato-L-aspartic acid(2-) + NADPH <=> L-aspartate 4-semialdehyde + NADP(+) + phosphate | intracellular | 1.2.1.11 | VVMO6_00872 or VVMO6_02047 or MetaCyc_GJJH_944_MONOMER or MetaCyc_GJJH_2128_MONOMER | -
L-Homoserine:NAD+ oxidoreductase | H(+) + NADH(2-) + L-aspartate 4-semialdehyde <=> L-homoserine zwitterion + NAD(+) | intracellular | 1.1.1.3 | VVMO6_00306 or VVMO6_02542 | -
L-homoserine:NADP+ oxidoreductase | H(+) + L-aspartate 4-semialdehyde + NADPH <=> L-homoserine zwitterion + NADP(+) | intracellular | 1.1.1.3 | VVMO6_00306 or VVMO6_02542 or MetaCyc_GJJH_338_MONOMER or MetaCyc_GJJH_2654_MONOMER | -
2,3,4,5-Tetrahydrodipicolinate:NADP+ oxidoreductase | H(+) + NADPH + (S)-2,3-dihydrodipicolinate <=> (S)-2,3,4,5-tetrahydrodipicolinate(2-) + NADP(+) | intracellular | 1.3.1.26 | VVMO6_02566 | -
2,3,4,5-Tetrahydrodipicolinate:NAD+ oxidoreductase | H(+) + NADH(2-) + (S)-2,3-dihydrodipicolinate <=> (S)-2,3,4,5-tetrahydrodipicolinate(2-) + NAD(+) | intracellular | 1.3.1.26 | VVMO6_02566 | -
Succinyl-CoA:2,3,4,5-tetrahydropyridine-2,6-dicarboxylate N-succinyltransferase | H2O + (S)-2,3,4,5-tetrahydrodipicolinate(2-) + succinyl-CoA(5-) <=> CoA + L-2-succinylamino-6-oxoheptanedioate(3-) | intracellular | 2.3.1.117 | VVMO6_00680 | -
N-Succinyl-L-2,6-diaminoheptanedioate:2-oxoglutarate amino-transferase | L-2-succinylamino-6-oxoheptanedioate(3-) + L-glutamate <=> N-(3-carboxylatopropionyl)-LL-2,6-diaminopimelate(2-) + 2-oxoglutarate | intracellular | 2.6.1.17 | VVMO6_00258 or MetaCyc_GJJH_290_MONOMER | -
N-Succinyl-LL-2,6-diaminoheptanedioate amidohydrolase | succinate(2-) + (2S,6S)-2,6-diaminopimelic acid dizwitterion <=> N-(3-carboxylatopropionyl)-LL-2,6-diaminopimelate(2-) + H2O | intracellular | 3.5.1.18 | VVMO6_00800 or MetaCyc_GJJH_872_MONOMER | -
R04336 | H(+) + H2O + (S)-2,3,4,5-tetrahydrodipicolinate(2-) <=> (S)-2-amino-6-oxopimelate | intracellular | 3.5.99.- | - | -
L-aspartate-4-semialdehyde hydro-lyase [adding pyruvate and cyclizing; (2S,4S)-4-hydroxy-2,3,4,5-tetrahydrodipicolinate-forming] | pyruvate + L-aspartate 4-semialdehyde <=> H(+) + H2O + (4S)-4-hydroxy-2,3,4,5-tetrahydro-(2S)-dipicolinate | intracellular | 4.3.3.-, 4.3.3.7 | VVMO6_00796 or MetaCyc_GJJH_868_MONOMER | -
UDP-N-acetylmuramoyl-L-alanyl-D-glutamyl-meso-2,6-diaminoheptanedioate:D-alanyl-D-alanine ligase(ADP-forming) | H(+) + UDP-N-acetylmuramoyl-L-alanyl-D-glutamyl-6-carboxy-L-lysyl-D-alanyl-D-alanine + ADP + phosphate <=> UDP-N-acetylmuramoyl-L-alanyl-D-gamma-glutamyl-meso-2,6-diaminoheptanedioate(4-) + ATP + D-alanyl-D-alanine | intracellular | 6.3.2.10, 6.3.2.15 | VVMO6_02581 or MetaCyc_GJJH_2693_MONOMER | -
UDP-N-acetylmuramoyl-L-alanyl-D-glutamate:(L)-meso-2,6-diaminoheptanedioate gamma-ligase (ADP-forming) | H(+) + UDP-N-acetylmuramoyl-L-alanyl-D-gamma-glutamyl-meso-2,6-diaminoheptanedioate(4-) + ADP + phosphate <=> ATP + meso-2,6-diaminopimelic acid dizwitterion + UDP-N-acetylmuramoyl-L-alanyl-D-glutamate(4-) | intracellular | 6.3.2.13 | VVMO6_02582 or MetaCyc_GJJH_2694_MONOMER | -
LL-2,6-Diaminoheptanedioate 2-epimerase | (2S,6S)-2,6-diaminopimelic acid dizwitterion <=> meso-2,6-diaminopimelic acid dizwitterion | intracellular | 5.1.1.7 | VVMO6_00103 or MetaCyc_GJJH_114_MONOMER | -
meso-2,6-diaminoheptanedioate carboxy-lyase (L-lysine-forming) | H(+) + meso-2,6-diaminopimelic acid dizwitterion <=> CO(2) + L-lysinium(1+) | intracellular | 4.1.1.20 | VVMO6_00102 or MetaCyc_GJJH_113_MONOMER | -
2-Hydroxybutane-1,2,4-tricarboxylate hydro-lyase | H2O + but-1-ene-1,2,4-tricarboxylate <=> (2R)-homocitrate | intracellular | 4.2.1.114, 4.2.1.36, 4.2.1.79 | VVMO6_01688 | -

Genes: VVMO6_00306, VVMO6_00354, VVMO6_00503, VVMO6_02542, MetaCyc_GJJH_398_MONOMER, MetaCyc_GJJH_565_MONOMER, VVMO6_00872, VVMO6_02047, MetaCyc_GJJH_944_MONOMER, MetaCyc_GJJH_2128_MONOMER, MetaCyc_GJJH_338_MONOMER, MetaCyc_GJJH_2654_MONOMER, VVMO6_02581, MetaCyc_GJJH_2693_MONOMER, VVMO6_00796, MetaCyc_GJJH_868_MONOMER, VVMO6_02566, VVMO6_00680, VVMO6_00258, MetaCyc_GJJH_290_MONOMER, VVMO6_00800, MetaCyc_GJJH_872_MONOMER, VVMO6_00103, MetaCyc_GJJH_114_MONOMER, VVMO6_00102, MetaCyc_GJJH_113_MONOMER, VVMO6_02582, MetaCyc_GJJH_2694_MONOMER, VVMO6_01688

Subsystem: Lysine biosynthesis